Pantothenate and CoA biosynthesis in Gardnerella vaginalis
Subsystem of 2702.456 (emmamglass/bacterialvaginosis_interactions), a genome-scale metabolic model of Gardnerella vaginalis. It holds 10 reactions and 6 genes.
The model file names no subsystems; reactions are grouped by the subsystem or pathway that their identifiers have in BiGG, VMH, KEGG or MetaCyc, so a group may be only a fragment of its pathway.
Gene identifiers with a prefix, such as gva:HMPREF0424_1063, appear to be sequence matches in KEGG and can belong to other species.

- Pantetheine + ATP <=> Phosphopantetheine + ADP + H+ in the cytosol. ATP:pantothenate 4'-phosphotransferase (EC 2.7.1.33, 2.7.1.34), encoded by gva:HMPREF0424_1063.
- Phosphopantetheine + ATP => Dephospho-CoA + PPi in the cytosol. Pantetheine-Phosphate Adenylyltransferase (EC 2.7.7.3), encoded by gva:HMPREF0424_0332.
- ATP + Dephospho-CoA => ADP + CoA + H+ in the cytosol. Dephospho-Coa Kinase (EC 2.7.1.24), encoded by gva:HMPREF0424_0605.
- N-Pantothenoylcysteine + ATP <=> (R)-4'-Phosphopantothenoyl-L-cysteine + ADP + H+ in the cytosol. ATP:pantothenate 4'-phosphotransferase (EC 2.7.1.33), encoded by gva:HMPREF0424_1063.
- 2 Pyruvate + H+ => ALCTT + CO2 in the cytosol. Acetolactate Synthase (EC 2.2.1.6), encoded by gvg:HMPREF0421_20896.
- apo-ACP + CoA <=> Adenosine 3-5-bisphosphate + ACP in the cytosol. CoA:apo-[acyl-carrier-protein] pantetheinephosphotransferase (EC 2.7.8.-, 2.7.8.7), encoded by gva:HMPREF0424_1194.
- H2O + Pantetheine <=> Cysteamine + PAN in the cytosol. (R)-pantetheine amidohydrolase (EC 3.5.1.92), no gene assigned.
- PAN + ATP <=> 4-phosphopantothenate + ADP + H+ in the cytosol. ATP:pantothenate 4'-phosphotransferase (EC 2.7.1.33), encoded by gva:HMPREF0424_1063.
- H2O + PAN <=> beta-Alanine + Pantoate in the cytosol. Pantothenate amidohydrolase (EC 3.5.1.22), no gene assigned.
- Pantoate + NADP <=> 2-Dehydropantoate + NADPH + H+ in the cytosol. (R)-Pantoate:NADP+ 2-oxidoreductase (EC 1.1.1.169), encoded by gva:HMPREF0424_1333.